AGORA2 Escherichia coli P0305260 13: Plant polysaccharide degradation
Organism: Escherichia coli P0305260 13
4 reactions and 3 genes.

1. a-galactosidase (stachyose), EC 3.2.1.22
   H2O + Stachyose ⇌ D-Galactose + Raffinose  (cytosol)
   Genes: ECP030526013_RS22160
   MetaNetX MNXR35877

2. Raffinose galactohydrolase, EC 3.2.1.22
   H2O + Raffinose → D-Galactose + Sucrose  (cytosol)
   Genes: ECP030526013_RS22160
   MetaNetX MNXR32322

3. raffinose hydrolyzing enzyme, EC 3.2.1.26
   H2O + Raffinose → D-Fructose + Melibiose  (cytosol)
   Genes: ECP030526013_RS23295 or ECP030526013_RS23285
   MetaNetX MNXR84097

4. a-galactosidase (melibiose), EC 3.2.1.22
   H2O + Melibiose → D-Galactose + D-glucose  (cytosol)
   Genes: ECP030526013_RS22160
   MetaNetX MNXR93706